AGORA2 Staphylococcus aureus subsp aureus C160: Transport, extracellular (part 1 of 2)
Organism: Staphylococcus aureus subsp aureus C160
183 reactions and 140 genes.

1. 2-Oxobutanoate transport via proton symport, reversible (2OBUTt2r)
   2-Oxobutanoate [extracellular space] + H+ [extracellular space] ⇌ 2-Oxobutanoate [cytosol] + H+ [cytosol]

2. Acetaldehyde Reversible Transport (ACALDt)
   Acetaldehyde [extracellular space] ⇌ Acetaldehyde [cytosol]

3. N-Acetyl-D-glucosamine transport via PEP:Pyr PTS (ACGApts), EC 2.7.1.69
   N-acetyl-D-glucosamine [extracellular space] + Phosphoenolpyruvate [cytosol] → N-acetyl-D-glucosamine 6-phosphate(2-) [cytosol] + Pyruvate [cytosol]
   Genes: unknown gene and SFAG_RS13120 and (SFAG_RS09365 or SFAG_RS16295) and (SFAG_RS09365 or SFAG_RS16295)

4. N-acetylneuraminic acid uptake via ABC transporter (ACNAMabc)
   N-acetylneuraminate [extracellular space] + ATP [cytosol] + H2O [cytosol] → N-acetylneuraminate [cytosol] + ADP [cytosol] + H+ [cytosol] + phosphate [cytosol]

5. R acetoin diffusion (ACTNdiff)
   (R)-Acetoin [extracellular space] ⇌ (R)-Acetoin [cytosol]

6. acetate transporter (ACtr)
   Acetate [extracellular space] ⇌ Acetate [cytosol]

7. Adenosine Transport Cnt3 (ADNCNT3tc)
   Adenosine [extracellular space] + H+ [extracellular space] ⇌ Adenosine [cytosol] + H+ [cytosol]
   Genes: SFAG_RS10615

8. 2-oxoglutarate reversible transport via symport (AKGt2r)
   2-Oxoglutarate [extracellular space] + H+ [extracellular space] ⇌ 2-Oxoglutarate [cytosol] + H+ [cytosol]
   Genes: SFAG_RS08205

9. L-alanyl-L-aspartate transport via ABC system (ALAASPabc)
   L-alanyl-L-aspartate [extracellular space] + ATP [cytosol] + H2O [cytosol] → ADP [cytosol] + L-alanyl-L-aspartate [cytosol] + H+ [cytosol] + phosphate [cytosol]
   Genes: (SFAG_RS12615 or SFAG_RS12640) or (SFAG_RS12650 or SFAG_RS12605) or (SFAG_RS12610 or SFAG_RS12635) or SFAG_RS07155 or (SFAG_RS12625 or SFAG_RS09220 or SFAG_RS12620 or SFAG_RS12630)

10. L-alanyl-L-glutamine transport via ABC system (ALAGLNabc)
   L-alanyl-L-glutamine [extracellular space] + ATP [cytosol] + H2O [cytosol] → ADP [cytosol] + L-alanyl-L-glutamine [cytosol] + H+ [cytosol] + phosphate [cytosol]
   Genes: (SFAG_RS12640 or SFAG_RS12615) or (SFAG_RS12605 or SFAG_RS12650) or (SFAG_RS12610 or SFAG_RS12635) or SFAG_RS07155 or (SFAG_RS09220 or SFAG_RS12625 or SFAG_RS12630 or SFAG_RS12620)

11. L-alanyl-L-glutamate transport via ABC system (ALAGLUabc)
   L-alanyl-L-glutamate [extracellular space] + ATP [cytosol] + H2O [cytosol] → ADP [cytosol] + L-alanyl-L-glutamate [cytosol] + H+ [cytosol] + phosphate [cytosol]
   Genes: (SFAG_RS12640 or SFAG_RS12615) or (SFAG_RS12605 or SFAG_RS12650) or (SFAG_RS12610 or SFAG_RS12635) or SFAG_RS07155 or (SFAG_RS12630 or SFAG_RS12620 or SFAG_RS12625 or SFAG_RS09220)

12. L-alanylglycine transport via ABC system (ALAGLYabc)
   L-alanylglycine [extracellular space] + ATP [cytosol] + H2O [cytosol] → ADP [cytosol] + L-alanylglycine [cytosol] + H+ [cytosol] + phosphate [cytosol]
   Genes: (SFAG_RS12615 or SFAG_RS12640) or (SFAG_RS12605 or SFAG_RS12650) or (SFAG_RS12610 or SFAG_RS12635) or SFAG_RS07155 or (SFAG_RS12630 or SFAG_RS12620 or SFAG_RS12625 or SFAG_RS09220)

13. L-alanyl-L-histidine transport via ABC system (ALAHISabc)
   L-alanyl-L-histidine [extracellular space] + ATP [cytosol] + H2O [cytosol] → ADP [cytosol] + L-alanyl-L-histidine [cytosol] + H+ [cytosol] + phosphate [cytosol]
   Genes: (SFAG_RS12640 or SFAG_RS12615) or (SFAG_RS12605 or SFAG_RS12650) or (SFAG_RS12635 or SFAG_RS12610) or SFAG_RS07155 or (SFAG_RS12625 or SFAG_RS09220 or SFAG_RS12630 or SFAG_RS12620)

14. L-alanyl-L-leucine transport via ABC system (ALALEUabc)
   L-alanyl-L-leucine [extracellular space] + ATP [cytosol] + H2O [cytosol] → ADP [cytosol] + L-alanyl-L-leucine [cytosol] + H+ [cytosol] + phosphate [cytosol]
   Genes: (SFAG_RS12640 or SFAG_RS12615) or (SFAG_RS12650 or SFAG_RS12605) or (SFAG_RS12635 or SFAG_RS12610) or SFAG_RS07155 or (SFAG_RS12625 or SFAG_RS09220 or SFAG_RS12620 or SFAG_RS12630)

15. Transport of Alanine via Pat4 (ALAPAT4te)
   L-alanine [extracellular space] ⇌ L-alanine [cytosol]
   Genes: 585150.3.840.peg or 585150.3.1951.peg

16. L-alanyl-L-threonine transport via ABC system (ALATHRabc)
   L-alanyl-L-threonine [extracellular space] + ATP [cytosol] + H2O [cytosol] → ADP [cytosol] + L-alanyl-L-threonine [cytosol] + H+ [cytosol] + phosphate [cytosol]
   Genes: (SFAG_RS12615 or SFAG_RS12640) or (SFAG_RS12650 or SFAG_RS12605) or (SFAG_RS12635 or SFAG_RS12610) or SFAG_RS07155 or (SFAG_RS12630 or SFAG_RS12620 or SFAG_RS12625 or SFAG_RS09220)

17. L-alanine transport in via proton symport (ALAt2)
   L-alanine [extracellular space] + H+ [extracellular space] → L-alanine [cytosol] + H+ [cytosol]
   Genes: SFAG_RS14555

18. Alanine-Sodium Symporter (ALAt4)
   L-alanine [extracellular space] + Sodium [extracellular space] → L-alanine [cytosol] + Sodium [cytosol]
   Genes: SFAG_RS12760

19. arbutin transport via PEP:Pyr PTS (ARBTpts)
   Arbutin [extracellular space] + Phosphoenolpyruvate [cytosol] → Arbutin 6-phosphate [cytosol] + Pyruvate [cytosol]
   Genes: unknown genes and SFAG_RS13120 and unknown genes

20. L-arabinose transport via ABC system (ARBabc), EC 3.6.3.17
   L-arabinose [extracellular space] + ATP [cytosol] + H2O [cytosol] → ADP [cytosol] + L-arabinose [cytosol] + H+ [cytosol] + phosphate [cytosol]
   Genes: SFAG_RS09100

21. arsenobetaine transport in via ABC system (ARSENBabc)
   Arsenobetaine [extracellular space] + ATP [cytosol] + H2O [cytosol] → ADP [cytosol] + Arsenobetaine [cytosol] + H+ [cytosol] + phosphate [cytosol]
   Genes: unknown gene and SFAG_RS11745 and unknown gene

22. arsenobetaine transport in via proton symport (ARSENBt2)
   Arsenobetaine [extracellular space] + H+ [extracellular space] ⇌ Arsenobetaine [cytosol] + H+ [cytosol]
   Genes: SFAG_RS14520 or SFAG_RS05765

23. arsenite transport via diffusion (ASO3t)
   arsenite [extracellular space] ⇌ arsenite [cytosol]
   Genes: SFAG_RS11390 or SFAG_RS16545

24. Arsenate transport via permease (ASO4t)
   arsenate [extracellular space] ⇌ arsenate [cytosol]
   Genes: SFAG_RS11390 or SFAG_RS16545

25. L-aspartate transport via ABC system (ASPabc), EC 3.6.3.21
   L-aspartate [extracellular space] + ATP [cytosol] + H2O [cytosol] → ADP [cytosol] + L-aspartate [cytosol] + H+ [cytosol] + phosphate [cytosol]
   Genes: SFAG_RS14685 and unknown genes

26. L-aspartate reversible transport via proton symport (ASPt2r)
   L-aspartate [extracellular space] + H+ [extracellular space] ⇌ L-aspartate [cytosol] + H+ [cytosol]
   Genes: SFAG_RS06755

27. Biotin transport via ABC system (BTNabc)
   ATP [cytosol] + Biotin [extracellular space] + H2O [cytosol] → ADP [cytosol] + Biotin [cytosol] + H+ [cytosol] + phosphate [cytosol]

28. Benzamide transport via proton symport (BZAMt2r)
   Benzamide [extracellular space] + H+ [extracellular space] ⇌ Benzamide [cytosol] + H+ [cytosol]

29. beta-glucuronidase reaction product export Benzoate (BZte)
   benzoate [cytosol] → benzoate [extracellular space]

30. Calcium transport via proton antiport, irreversible (CAt4i)
   calcium(2+) [extracellular space] + H+ [cytosol] → calcium(2+) [cytosol] + H+ [extracellular space]

31. cadmium transport out via ABC system (CD2abc1), EC 3.6.3.3, 3.6.3.46
   ATP [cytosol] + Cadmium [cytosol] + H2O [cytosol] → ADP [cytosol] + Cadmium [extracellular space] + H+ [cytosol] + phosphate [cytosol]
   Genes: SFAG_RS11465 or SFAG_RS07565

32. L-cysteinylglycine transport via ABC system (CGLYabc)
   ATP [cytosol] + L-cysteinylglycine [extracellular space] + H2O [cytosol] → ADP [cytosol] + L-cysteinylglycine [cytosol] + H+ [cytosol] + phosphate [cytosol]
   Genes: (SFAG_RS12615 or SFAG_RS12640) or (SFAG_RS12650 or SFAG_RS12605) or (SFAG_RS12635 or SFAG_RS12610) or SFAG_RS07155 or (SFAG_RS09220 or SFAG_RS12625 or SFAG_RS12630 or SFAG_RS12620)

33. choline transport via ABC system (CHLabc)
   ATP [cytosol] + Choline [extracellular space] + H2O [cytosol] → ADP [cytosol] + Choline [cytosol] + H+ [cytosol] + phosphate [cytosol]
   Genes: (SFAG_RS07075 and SFAG_RS07070 and SFAG_RS07060 and SFAG_RS07065) or SFAG_RS11750

34. choline transport via proton symport, reversible (CHLt2r)
   Choline [extracellular space] + H+ [extracellular space] ⇌ Choline [cytosol] + H+ [cytosol]
   Genes: SFAG_RS07845

35. Choline ABC transport (CHOLabc)
   ATP [cytosol] + Choline sulfate [extracellular space] + H2O [cytosol] → ADP [cytosol] + Choline sulfate [cytosol] + H+ [cytosol] + phosphate [cytosol]
   Genes: SFAG_RS07075 and SFAG_RS07065 and SFAG_RS07060 and SFAG_RS07070

36. CO2 Transporter via Diffusion (CO2t)
   CO2 [extracellular space] ⇌ CO2 [cytosol]

37. cobalt transport in/out via permease (no H+) (COBALTt5)
   Co2+ [cytosol] ⇌ Co2+ [extracellular space]
   Genes: SFAG_RS06550 or SFAG_RS06720

38. L-carnitine transport via ABC system (CRNabc)
   ATP [cytosol] + L-Carnitine [extracellular space] + H2O [cytosol] → ADP [cytosol] + L-Carnitine [cytosol] + H+ [cytosol] + phosphate [cytosol]
   Genes: SFAG_RS07075 and SFAG_RS07070 and SFAG_RS07060 and SFAG_RS07065

39. Crotono-betaine ABC transport (CTBTabc)
   ATP [cytosol] + crotonobetaine [extracellular space] + H2O [cytosol] → ADP [cytosol] + crotonobetaine [cytosol] + H+ [cytosol] + phosphate [cytosol]
   Genes: unknown gene and SFAG_RS11745 and unknown gene

40. L-cysteine reversible transport via proton symport (CYSt2r)
   L-cysteine [extracellular space] + H+ [extracellular space] ⇌ L-cysteine [cytosol] + H+ [cytosol]

41. cytidine transport in via proton symport (CYTDt2)
   Cytidine [extracellular space] + H+ [extracellular space] → Cytidine [cytosol] + H+ [cytosol]
   Genes: SFAG_RS10615

42. Cytidine Transport in via Sodium Symport (CYTDt4)
   Cytidine [extracellular space] + Sodium [extracellular space] → Cytidine [cytosol] + Sodium [cytosol]
   Genes: SFAG_RS09590

43. diacetyl transport out via proton antiport (DACTt3)
   Diacetyl [cytosol] + H+ [extracellular space] → Diacetyl [extracellular space] + H+ [cytosol]

44. deoxyadenosine transport in via proton symport reversible (DADNt2r)
   2-deoxyadenosine [extracellular space] + H+ [extracellular space] ⇌ 2-deoxyadenosine [cytosol] + H+ [cytosol]
   Genes: unknown gene and SFAG_RS10615

45. D-Alanine Transport via Proton Symport (DALAt2r)
   D-alanine [extracellular space] + H+ [extracellular space] ⇌ D-alanine [cytosol] + H+ [cytosol]
   Genes: (SFAG_RS07025 or SFAG_RS16150) or SFAG_RS14555 or ((SFAG_RS16150 or SFAG_RS07025) and unknown gene)

46. deoxycytidine transport in via proton symport reversible (DCYTt2r)
   Deoxycytidine [extracellular space] + H+ [extracellular space] ⇌ Deoxycytidine [cytosol] + H+ [cytosol]
   Genes: SFAG_RS10615

47. Gemcitabine (2,2-difluorodeoxycytidine) Purine nucleoside ABC transporter (DFDCYTDabc)
   ATP [cytosol] + Gemcitabine [extracellular space] + H2O [cytosol] → ADP [cytosol] + Gemcitabine [cytosol] + H+ [cytosol] + phosphate [cytosol]

48. 2,2-Difluorodeoxyuridine export (DFDURIte)
   2,2-Difluorodeoxyuridine [cytosol] → 2,2-Difluorodeoxyuridine [extracellular space]

49. deoxyguanosine transport in via proton symport (DGSNt2)
   Deoxyguanosine [extracellular space] + H+ [extracellular space] → Deoxyguanosine [cytosol] + H+ [cytosol]
   Genes: SFAG_RS10615

50. deoxyinosine transport in via proton symport (DINSt2)
   Deoxyinosine [extracellular space] + H+ [extracellular space] → Deoxyinosine [cytosol] + H+ [cytosol]
   Genes: SFAG_RS10615

51. Deoxyribose transport via ABC system (DRIBabc)
   ATP [cytosol] + 2-deoxy-D-ribose [extracellular space] + H2O [cytosol] → ADP [cytosol] + 2-deoxy-D-ribose [cytosol] + H+ [cytosol] + phosphate [cytosol]
   Genes: unknown genes and SFAG_RS09390 and unknown gene

52. d_Serine transport via proton symport (DSERt2r)
   H+ [extracellular space] + D-serine [extracellular space] ⇌ H+ [cytosol] + D-serine [cytosol]
   Genes: SFAG_RS07025 or SFAG_RS16150

53. deoxyuridine transport in via proton symport (DURIt2)
   Deoxyuridine [extracellular space] + H+ [extracellular space] → Deoxyuridine [cytosol] + H+ [cytosol]
   Genes: SFAG_RS10615

54. D-Lactate Transport via Proton Symport (D_LACt2)
   H+ [extracellular space] + D-lactate [extracellular space] ⇌ H+ [cytosol] + D-lactate [cytosol]

55. ethanol reversible transport via proton symport (ETOHt2r)
   Ethanol [extracellular space] + H+ [extracellular space] ⇌ Ethanol [cytosol] + H+ [cytosol]

56. Fucose 1-phosphate transport via phosphate antiport (F1PPt)
   L-Fucose 1-phosphate [extracellular space] + 2 phosphate [cytosol] ⇌ L-Fucose 1-phosphate [cytosol] + 2 phosphate [extracellular space]
   Genes: SFAG_RS09140

57. iron (II) transport via ABC system (FE2abc)
   ATP [cytosol] + Fe2+ [extracellular space] + H2O [cytosol] → ADP [cytosol] + Fe2+ [cytosol] + H+ [cytosol] + phosphate [cytosol]
   Genes: SFAG_RS07685 or SFAG_RS07525

58. iron (III) transport via ABC system (FE3abc), EC 3.6.3.30
   ATP [cytosol] + Fe3+ [extracellular space] + H2O [cytosol] → ADP [cytosol] + Fe3+ [cytosol] + H+ [cytosol] + phosphate [cytosol]

59. iron III transport (FE3t4)
   Fe3+ [extracellular space] → Fe3+ [cytosol]
   Genes: SFAG_RS09745 and SFAG_RS09740

60. Ferrichrome transport via ABC module (FECRMabc)
   ATP [cytosol] + Ferrichrome [extracellular space] + H2O [cytosol] → ADP [cytosol] + Ferrichrome [cytosol] + H+ [cytosol] + phosphate [cytosol]
   Genes: ((SFAG_RS11800 or SFAG_RS11805) and SFAG_RS11810 and SFAG_RS11815) or (SFAG_RS11240 and unknown genes or (SFAG_RS05715 and SFAG_RS05720) or (SFAG_RS12900 or SFAG_RS05725 or SFAG_RS08655)

61. iron (III) dicitrate transport via ABC system (FEDCabc)
   ATP [cytosol] + 2 Citrate [extracellular space] + Fe3+ [extracellular space] + H2O [cytosol] → ADP [cytosol] + 2 Citrate [cytosol] + Fe3+ [cytosol] + H+ [cytosol] + phosphate [cytosol]
   Genes: SFAG_RS11055

62. formate transport in via proton symport (FORt2r)
   Formate [extracellular space] + H+ [extracellular space] ⇌ Formate [cytosol] + H+ [cytosol]
   Genes: SFAG_RS09545 or SFAG_RS06850

63. D-fructose transport via PEP:Pyr PTS (FRUpts)
   D-Fructose [extracellular space] + Phosphoenolpyruvate [cytosol] → D-Fructose 1-phosphate [cytosol] + Pyruvate [cytosol]
   Genes: unknown gene and SFAG_RS13120 and SFAG_RS11630 and SFAG_RS11630 and SFAG_RS11630

64. Glucose-6-phosphate transport via phosphate antiport (G6Pt6_2)
   D-Glucose 6-phosphate [extracellular space] + 2 phosphate [cytosol] → D-Glucose 6-phosphate [cytosol] + 2 phosphate [extracellular space]
   Genes: SFAG_RS09140

65. Galactitol transport via PEP:Pyr PTS (GALTpts)
   galactitol [extracellular space] + Phosphoenolpyruvate [cytosol] → Galactitol 1-phosphate [cytosol] + Pyruvate [cytosol]
   Genes: SFAG_RS09260 and SFAG_RS09270 and SFAG_RS09265 and SFAG_RS13120 and unknown gene

66. D-galactose transport via ABC system (GALabc), EC 3.6.3.17
   ATP [cytosol] + D-Galactose [extracellular space] + H2O [cytosol] → ADP [cytosol] + D-Galactose [cytosol] + H+ [cytosol] + phosphate [cytosol]

67. D-glucosamine transport via PEP:Pyr PTS (GAMpts)
   D-Glucosamine [extracellular space] + Phosphoenolpyruvate [cytosol] → D-Glucosamine 6-phosphate [cytosol] + Pyruvate [cytosol]
   Genes: unknown gene and SFAG_RS13120

68. gbbtn[c] ABC transport (GBBTNabc)
   ATP [cytosol] + gamma-butyrobetaine [extracellular space] + H2O [cytosol] → ADP [cytosol] + gamma-butyrobetaine [cytosol] + H+ [cytosol] + phosphate [cytosol]
   Genes: SFAG_RS11745 and unknown genes

69. D-gluconate transport via proton symport, reversible (GLCNt2r)
   D-gluconate [extracellular space] + H+ [extracellular space] ⇌ D-gluconate [cytosol] + H+ [cytosol]
   Genes: SFAG_RS07295

70. D-glucose transport via ABC system (GLCabc), EC 3.6.3.17
   ATP [cytosol] + D-glucose [extracellular space] + H2O [cytosol] → ADP [cytosol] + D-glucose [cytosol] + H+ [cytosol] + phosphate [cytosol]
   Genes: SFAG_RS09100

71. D-glucose transport via PEP:Pyr PTS (GLCpts)
   D-glucose [extracellular space] + Phosphoenolpyruvate [cytosol] → D-Glucose 6-phosphate [cytosol] + Pyruvate [cytosol]
   Genes: ((SFAG_RS09025 or SFAG_RS07465) and (SFAG_RS07465 or SFAG_RS09025) and (SFAG_RS07465 or SFAG_RS09025 or SFAG_RS14885)) or ((SFAG_RS09025 or SFAG_RS07465) and SFAG_RS13120 and unknown gene and (SFAG_RS07465 or SFAG_RS09025) and (SFAG_RS09025 or SFAG_RS14885 or SFAG_RS07465)) or (SFAG_RS09245 and SFAG_RS09245)

72. L-glutamine transport via ABC system (GLNabc), EC 3.6.3.21
   ATP [cytosol] + L-glutamine [extracellular space] + H2O [cytosol] → ADP [cytosol] + L-glutamine [cytosol] + H+ [cytosol] + phosphate [cytosol]
   Genes: 585150.3.2126_24.peg or 585150.3.2378_25.peg

73. L-glutamate transport via ABC system (GLUabc), EC 3.6.3.21
   ATP [cytosol] + L-glutamate [extracellular space] + H2O [cytosol] → ADP [cytosol] + L-glutamate [cytosol] + H+ [cytosol] + phosphate [cytosol]
   Genes: (SFAG_RS14685 and unknown genes or SFAG_RS16995

74. L-glutamate transport via proton symport, reversible (GLUt2r)
   L-glutamate [extracellular space] + H+ [extracellular space] ⇌ L-glutamate [cytosol] + H+ [cytosol]
   Genes: SFAG_RS06755

75. Glycyl-L-asparagine transport via ABC system (GLYASNabc)
   ATP [cytosol] + Glycyl-L-asparagine [extracellular space] + H2O [cytosol] → ADP [cytosol] + Glycyl-L-asparagine [cytosol] + H+ [cytosol] + phosphate [cytosol]
   Genes: (SFAG_RS12640 or SFAG_RS12615) or (SFAG_RS12650 or SFAG_RS12605) or (SFAG_RS12635 or SFAG_RS12610) or SFAG_RS07155 or (SFAG_RS09220 or SFAG_RS12625 or SFAG_RS12630 or SFAG_RS12620)

76. Glycyl-L-aspartate transport via ABC system (GLYASPabc)
   ATP [cytosol] + Glycyl-L-aspartate [extracellular space] + H2O [cytosol] → ADP [cytosol] + Glycyl-L-aspartate [cytosol] + H+ [cytosol] + phosphate [cytosol]
   Genes: (SFAG_RS12640 or SFAG_RS12615) or (SFAG_RS12650 or SFAG_RS12605) or (SFAG_RS12635 or SFAG_RS12610) or SFAG_RS07155 or (SFAG_RS12620 or SFAG_RS12630 or SFAG_RS09220 or SFAG_RS12625)

77. Glycine betaine transport via ABC system (GLYBabc)
   ATP [cytosol] + glycine betaine [extracellular space] + H2O [cytosol] → ADP [cytosol] + glycine betaine [cytosol] + H+ [cytosol] + phosphate [cytosol]
   Genes: (unknown gene and SFAG_RS11745 and unknown gene) or SFAG_RS11745

78. Glycine betaine transport via proton symport, reversible (GLYBt2r)
   glycine betaine [extracellular space] + H+ [extracellular space] ⇌ glycine betaine [cytosol] + H+ [cytosol]
   Genes: SFAG_RS14520 or SFAG_RS05765

79. glycerol-3-phosphate transport in via proton symport irreversible (GLYC3Pti)
   Glycerol 3-phosphate [extracellular space] + H+ [extracellular space] → Glycerol 3-phosphate [cytosol] + H+ [cytosol]
   Genes: SFAG_RS09705

80. Gly-Cys ABC transporter (GLYCYSabc)
   ATP [cytosol] + Gly-Cys [extracellular space] + H2O [cytosol] → ADP [cytosol] + Gly-Cys [cytosol] + H+ [cytosol] + phosphate [cytosol]
   Genes: (SFAG_RS12640 or SFAG_RS12615) or (SFAG_RS12605 or SFAG_RS12650) or (SFAG_RS12635 or SFAG_RS12610) or SFAG_RS07155 or (SFAG_RS09220 or SFAG_RS12625 or SFAG_RS12630 or SFAG_RS12620)

81. Glycerol Transport via Channel (GLYCt)
   Glycerol [cytosol] ⇌ Glycerol [extracellular space]
   Genes: SFAG_RS14185

82. Glycyl-L-glutamine transport via ABC system (GLYGLNabc)
   ATP [cytosol] + Glycyl-L-glutamine [extracellular space] + H2O [cytosol] → ADP [cytosol] + Glycyl-L-glutamine [cytosol] + H+ [cytosol] + phosphate [cytosol]
   Genes: (SFAG_RS12615 or SFAG_RS12640) or (SFAG_RS12605 or SFAG_RS12650) or (SFAG_RS12635 or SFAG_RS12610) or SFAG_RS07155 or (SFAG_RS09220 or SFAG_RS12625 or SFAG_RS12630 or SFAG_RS12620)

83. Glycyl-L-glutamate transport via ABC system (GLYGLUabc)
   ATP [cytosol] + Glycyl-L-glutamate [extracellular space] + H2O [cytosol] → ADP [cytosol] + Glycyl-L-glutamate [cytosol] + H+ [cytosol] + phosphate [cytosol]
   Genes: (SFAG_RS12615 or SFAG_RS12640) or (SFAG_RS12650 or SFAG_RS12605) or (SFAG_RS12610 or SFAG_RS12635) or SFAG_RS07155 or (SFAG_RS12625 or SFAG_RS09220 or SFAG_RS12620 or SFAG_RS12630)

84. Transport of Glycylleucine by the Apical Pept1 Amino Acid Transporters (GLYLEUPEPT1tc)
   Glycylleucine [extracellular space] + H+ [extracellular space] → Glycylleucine [cytosol] + H+ [cytosol]
   Genes: (SFAG_RS12640 or SFAG_RS12615) or (SFAG_RS12605 or SFAG_RS12650) or (SFAG_RS12635 or SFAG_RS12610) or SFAG_RS07155 or (SFAG_RS09220 or SFAG_RS12625 or SFAG_RS12630 or SFAG_RS12620)

85. Glycyl-L-methionine transport via ABC system (GLYMETabc)
   ATP [cytosol] + Glycyl-L-methionine [extracellular space] + H2O [cytosol] → ADP [cytosol] + Glycyl-L-methionine [cytosol] + H+ [cytosol] + phosphate [cytosol]
   Genes: (SFAG_RS12640 or SFAG_RS12615) or (SFAG_RS12650 or SFAG_RS12605) or (SFAG_RS12610 or SFAG_RS12635) or SFAG_RS07155 or (SFAG_RS12620 or SFAG_RS12630 or SFAG_RS09220 or SFAG_RS12625)